# Cardiolipin Biosynthesis CL(i-13:0/i-16:0/a-15:0/i-20:0) (SMP0058237, PW059162)

Organism: Homo sapiens
Category: Metabolite Pathway / Disease

## Reactions and transport
1. NADH + Dihydroxyacetone phosphate + Hydrogen Ion => NAD + Glycerol 3-phosphate; catalysed by Glycerol-3-phosphate dehydrogenase [NAD(+)], cytoplasmic (GPD1)
2. Isotridecanoyl-CoA + Glycerol 3-phosphate => Coenzyme A + LPA(i-13:0/0:0); catalysed by Glycerol-3-phosphate acyltransferase 1, mitochondrial (GPAM)
3. LPA(i-13:0/0:0) + Isohexadecanoyl-CoA => Coenzyme A + PA(i-13:0/i-16:0); catalysed by 1-acyl-sn-glycerol-3-phosphate acyltransferase epsilon (AGPAT5)
4. PA(i-13:0/i-16:0) + Cytidine triphosphate => CDP-DG(i-13:0/i-16:0) + Pyrophosphate; catalysed by Phosphatidate cytidylyltransferase 2 (CDS2); EC 2.7.7.41
5. CDP-DG(i-13:0/i-16:0) + Glycerol 3-phosphate => Cytidine monophosphate + PGP(i-13:0/i-16:0); catalysed by CDP-diacylglycerol--glycerol-3-phosphate 3-phosphatidyltransferase, mitochondrial (PGS1); EC 2.7.8.5
6. Water + PGP(i-13:0/i-16:0) => PG(i-13:0/i-16:0) + Phosphate; catalysed by Phosphatidylglycerophosphatase and protein-tyrosine phosphatase 1 (PTPMT1)
7. PG(i-13:0/i-16:0) + CDP-DG(a-15:0/i-20:0) => Cytidine monophosphate + CL(i-13:0/i-16:0/a-15:0/i-20:0); catalysed by Cardiolipin synthase (CRLS1)

## Linked pathways
Glycolysis via Dihydroxyacetone phosphate

## Proteins
Phosphatidate cytidylyltransferase 2 (CDS2, O95674); Cardiolipin synthase (CRLS1, Q9UJA2); CDP-diacylglycerol--glycerol-3-phosphate 3-phosphatidyltransferase, mitochondrial (PGS1, Q32NB8); Glycerol-3-phosphate acyltransferase 1, mitochondrial (GPAM, Q9HCL2); Glycerol-3-phosphate dehydrogenase [NAD(+)], cytoplasmic (GPD1, P21695); Phosphatidylglycerophosphatase and protein-tyrosine phosphatase 1 (PTPMT1, Q8WUK0); 1-acyl-sn-glycerol-3-phosphate acyltransferase epsilon (AGPAT5, Q9NUQ2)

## Metabolites
CDP-DG(a-15:0/i-20:0); CDP-DG(i-13:0/i-16:0); CL(i-13:0/i-16:0/a-15:0/i-20:0); Coenzyme A; Cytidine monophosphate; Cytidine triphosphate; Dihydroxyacetone phosphate; Glycerol 3-phosphate; Hydrogen Ion; Isohexadecanoyl-CoA; Isotridecanoyl-CoA; LPA(i-13:0/0:0); NAD; NADH; PA(i-13:0/i-16:0); PG(i-13:0/i-16:0); PGP(i-13:0/i-16:0); Phosphate; Pyrophosphate; Water

## Description
Cardiolipin (CL) is an important component of the inner mitochondrial membrane where it constitutes about 20% of the total lipid composition. It is essential for the optimal function of numerous enzymes that are involved in mitochondrial energy metabolism. (Wikipedia) Cardiolipin biosynthesis occurs mainly in the mitochondria, but there also exists an alternative synthesis route for CDP-diacylglycerol that takes place in the endoplasmic reticulum. This second route may supplement this pathway. All membrane-localized enzymes are coloured dark green in the image. First, dihydroxyacetone phosphate (or glycerone phosphate) from glycolysis is used by the cytosolic enzyme glycerol-3-phosphate dehydrogenase [NAD(+)] to synthesize sn-glycerol 3-phosphate. Second, the mitochondrial outer membrane enzyme glycerol-3-phosphate acyltransferase esterifies an acyl-group to the sn-1 position of sn-glycerol 3-phosphate to form 1-acyl-sn-glycerol 3-phosphate (lysophosphatidic acid or LPA). Third, the enzyme 1-acyl-sn-glycerol-3-phosphate acyltransferase converts LPA into phosphatidic acid (PA or 1,2-diacyl-sn-glycerol 3-phosphate) by esterifying an acyl-group to the sn-2 position of the glycerol backbone. PA is then transferred to the inner mitochondrial membrane to continue cardiolipin synthesis. Fourth, magnesium-dependent phosphatidate cytidylyltransferase catalyzes the conversion of PA into CDP-diacylglycerol. Fifth, CDP-diacylglycerol--glycerol-3-phosphate 3-phosphatidyltransferase synthesizes phosphatidylglycerophosphate (PGP). Sixth, phosphatidylglycerophosphatase and protein-tyrosine phosphatase dephosphorylates PGP to form phosphatidylglycerol (PG). Last, cardiolipin synthase catalyzes the synthesis of cardiolipin by transferring a phosphatidyl group from a second CDP-diacylglycerol to PG. It requires a divalent metal cation cofactor. Newly synthesized cardiolipins undergo remodeling, a process carried out by the enzyme tafazzin. A mutated tafazzin gene disrupts this post-synthetic remodeling and causes Barth syndrome (BTHS), an X-linked human disease (PMID: 16973164). BTHS patients seem to lack acyl specificity and consequently, many potential cardiolipin species can exist (PMID: 16226238).

## References
PMID 16678169, PMID 21173190, PMID 22409430, PMID 18238778, PMID 16460752, PMID 24549054, PMID 7772607, PMID 14702039, PMID 17974005